Vitamin B6 metabolism - Escherichia coli O26:H11 11368 (EHEC)
KEGG pathway eoj00750
Organism: Escherichia coli O26:H11 11368 (EHEC) (Prokaryotes > Bacteria > Enterobacteria > Escherichia)
Genes are placed on KEGG's reference pathway by orthology. The organism may not use every step.
Class: Metabolism > Metabolism of cofactors and vitamins

Pyridoxal phosphate biosynthesis, erythrose-4P => pyridoxal-P (module M00124, complete in this genome)
(1) D-Erythrose 4-phosphate <=> 4-Phospho-D-erythronate. D-Erythrose 4-phosphate + NAD+ + H2O <=> 4-Phospho-D-erythronate + NADH + H+ (R01825, EC 1.2.1.72). Catalysed by D-erythrose 4-phosphate dehydrogenase: epd (ECO26_4014).
(2) 4-Phospho-D-erythronate <=> 2-Oxo-3-hydroxy-4-phosphobutanoate. 4-Phospho-D-erythronate + NAD+ <=> 2-Oxo-3-hydroxy-4-phosphobutanoate + NADH + H+ (R04210, EC 1.1.1.290). Catalysed by erythronate-4-phosphate dehydrogenase: pdxB (ECO26_3308).
(3) 2-Oxo-3-hydroxy-4-phosphobutanoate <=> O-Phospho-4-hydroxy-L-threonine. O-Phospho-4-hydroxy-L-threonine + 2-Oxoglutarate <=> 2-Oxo-3-hydroxy-4-phosphobutanoate + L-Glutamate (R05085, EC 2.6.1.52). Catalysed by phosphoserine aminotransferase: serC (ECO26_1033).
(4) O-Phospho-4-hydroxy-L-threonine => 2-Amino-3-oxo-4-phosphonooxybutyrate. O-Phospho-4-hydroxy-L-threonine + NAD+ <=> 2-Amino-3-oxo-4-phosphonooxybutyrate + NADH + H+ (R05681, EC 1.1.1.262). Catalysed by 4-hydroxythreonine-4-phosphate dehydrogenase: pdxA (ECO26_0056).
(5) 2-Amino-3-oxo-4-phosphonooxybutyrate => 3-Amino-2-oxopropyl phosphate. 2-Amino-3-oxo-4-phosphonooxybutyrate <=> 3-Amino-2-oxopropyl phosphate + CO2 (R07406, EC 1.1.1.262). Catalysed by 4-hydroxythreonine-4-phosphate dehydrogenase: pdxA.
(6) 3-Amino-2-oxopropyl phosphate => Pyridoxine phosphate. 3-Amino-2-oxopropyl phosphate + 1-Deoxy-D-xylulose 5-phosphate <=> Pyridoxine phosphate + Orthophosphate + 2 H2O (R05838, EC 2.6.99.2). Catalysed by pyridoxine 5-phosphate synthase: pdxJ (ECO26_3611).
(7) Pyridoxine phosphate => Pyridoxal phosphate. Pyridoxine phosphate + Oxygen <=> Hydrogen peroxide + Pyridoxal phosphate (R00278, EC 1.4.3.5). Catalysed by pyridoxamine 5'-phosphate oxidase: pdxH (ECO26_2367).

Further reactions
* O-Phospho-4-hydroxy-L-threonine => 4-Hydroxy-L-threonine. O-Phospho-4-hydroxy-L-threonine + H2O <=> 4-Hydroxy-L-threonine + Orthophosphate (R05086, EC 4.2.3.1). Catalysed by threonine synthase: thrC (ECO26_0004).
* Pyridoxine <=> Pyridoxal. Pyridoxine + NADP+ <=> Pyridoxal + NADPH + H+ (R01708, EC 1.1.1.65). Catalysed by pyridoxine 4-dehydrogenase: ydbC (ECO26_2005).
* Pyridoxal => Pyridoxal phosphate. ATP + Pyridoxal <=> ADP + Pyridoxal phosphate (R00174, EC 2.7.1.35). Catalysed by pyridoxine kinase: pdxY (ECO26_2365), pdxK (ECO26_3471).
* Pyridoxal phosphate => Pyridoxal. Pyridoxal phosphate + H2O <=> Pyridoxal + Orthophosphate (R00173, EC 3.1.3.74). Catalysed by pyridoxal phosphatase: ybhA (ECO26_0820); sugar-phosphatase / pyridoxal phosphatase: yigL (ECO26_4759).
* Pyridoxine <=> Pyridoxal. Pyridoxine + Oxygen <=> Pyridoxal + Hydrogen peroxide (R01711, EC 1.4.3.5). Catalysed by pyridoxamine 5'-phosphate oxidase: pdxH.
* Pyridoxine => Pyridoxine phosphate. ATP + Pyridoxine <=> ADP + Pyridoxine phosphate (R01909, EC 2.7.1.35). Catalysed by pyridoxine kinase: pdxY, pdxK.
* Pyridoxine phosphate => Pyridoxine. Pyridoxine + Orthophosphate <=> Pyridoxine phosphate + H2O (R01911, EC 3.1.3.74). Catalysed by sugar-phosphatase / pyridoxal phosphatase: yigL.
* Pyridoxamine phosphate => Pyridoxal phosphate. Pyridoxamine phosphate + H2O + Oxygen <=> Pyridoxal phosphate + Ammonia + Hydrogen peroxide (R00277, EC 1.4.3.5). Catalysed by pyridoxamine 5'-phosphate oxidase: pdxH.
* Pyridoxamine <=> Pyridoxal. Pyridoxamine + H2O + Oxygen <=> Pyridoxal + Ammonia + Hydrogen peroxide (R01710, EC 1.4.3.5). Catalysed by pyridoxamine 5'-phosphate oxidase: pdxH.
* Pyridoxamine => Pyridoxamine phosphate. ATP + Pyridoxamine <=> ADP + Pyridoxamine phosphate (R02493, EC 2.7.1.35). Catalysed by pyridoxine kinase: pdxY, pdxK.

Modules complete in this genome
* Pyridoxal phosphate biosynthesis, erythrose-4P => pyridoxal-P (M00124)
